Pathway: Sesquiterpenoid and triterpenoid biosynthesis - Burkholderia pseudomallei HBPUB10134a
KEGG pathway bpsh00909
Organism: Burkholderia pseudomallei HBPUB10134a (Prokaryotes > Bacteria > Betaproteobacteria > Burkholderia)
Derived from the reference map by orthology, which does not show that the pathway is active here.
Class: Metabolism > Metabolism of terpenoids and polyketides

Sesquiterpenoids (C15 terpenoids) are a group of terpenoids consisting of three isoprene units. They are derive from farnesyl diphosphate (FPP) and can be cyclized to produce various skeletal structures. Sesquiterpenoid biosynthesis begins with the loss of diphosphate from FPP under the action of sesquiterpene synthesis enzymes, generating an allylic cation that is highly susceptible to intramolecular attacks. Cyclization of the farnesyl cation may take place onto either of the remaining double bonds with the result that 6-, 10-, or 11-membered rings may be formed. Many sesquiterpenoids have been isolated from plants, fungi, marine organisms, and Streptomyces species. This map shows a few examples of acyclic and cyclic sesquiterpenoids.

Reactions
* trans,trans-Farnesyl diphosphate => Presqualene diphosphate. 2 trans,trans-Farnesyl diphosphate <=> Diphosphate + Presqualene diphosphate (R00702, EC 2.5.1.21). Catalysed by farnesyl-diphosphate farnesyltransferase: DR55_5128.
* Presqualene diphosphate => Squalene. Presqualene diphosphate + NADPH + H+ <=> Diphosphate + Squalene + NADP+ (R02872, EC 2.5.1.21). Catalysed by farnesyl-diphosphate farnesyltransferase: DR55_5128.
* Squalene <=> Diploptene (R07322, EC 5.4.99.17). Catalysed by squalene-hopene/tetraprenyl-beta-curcumene cyclase: shc (DR55_5386).
* Squalene => Diplopterol. Squalene + H2O <=> Diplopterol (R07323, EC 4.2.1.129). Catalysed by squalene-hopene/tetraprenyl-beta-curcumene cyclase: shc.

Compounds on the reference map, across all species
trans,trans-Farnesyl diphosphate; Squalene; (S)-2,3-Epoxysqualene; (2E,6E)-Farnesol; Pentalenene; Trichodiene; Aristolochene; (2Z,6E)-Farnesol; Presqualene diphosphate; 2-trans,6-trans-Farnesal; PR-toxin; Nivalenol; Tetrahymanol; Diplopterol; Diploptene; delta-Cadinene; Gossypol; alpha-Amyrin; beta-Amyrin; Lupeol; Taraxerol; Costunolide; Capsidiol; beta-Caryophyllene; alpha-Farnesene; beta-Farnesene; Germacrene B; Humulene; Longifolene; Nerolidol; beta-Selinene; Solavetivone; Vetispiradiene; Amorpha-4,11-diene; (+)-Germacrene A; (-)-Germacrene D; (1E,4S,5E,7R)-Germacra-1(10),5-dien-11-ol; (+)-epi-Isozizaene; Geosmin; (S)-beta-Bisabolene; gamma-Bisabolene; gamma-Humulene; (+)-Valencene; (5S)-Albaflavenol; Albaflavenone; (5R)-Albaflavenol; 8-epi-Cedrol; Germacra-1(10),4,11(13)-trien-12-ol; Germacrene A acid; 5-Epiaristolochene; Solavetivol; 24-Hydroxy-beta-amyrin; (+)-alpha-Santalene; (+)-alpha-Barbatene; (+)-delta-Selinene; (3R,6E)-Nerolidol; Germacrene C; (E)-gamma-Bisabolene; (E)-alpha-Bisabolene; (S)-beta-Macrocarpene; cis-Muurola-3,5-diene; Patchoulol; Isomultiflorenol; Cucurbitadienol; Protostadienol; Arabidiol; Dammarenediol-II; Thalianol; Germanicol; Dammara-20,24-diene; Camelliol C; Lupan-3beta,20-diol; (+)-beta-Chamigrene; Parkeol; Pentalen-13-al; (+)-beta-Caryophyllene; (+)-Caryolan-1-ol; 7-epi-alpha-Selinene; 5-epi-alpha-Selinene; Avermitilol; Achilleol B; alpha-seco-Amyrin; Marneral; beta-seco-Amyrin; Tirucalla-7,24-dien-3beta-ol; Baruol; (E)-2-epi-beta-Caryophyllene; (+)-epi-alpha-Bisabolol; (+)-Thujopsene

Related pathways
* Steroid biosynthesis; Terpenoid backbone biosynthesis
